EintestinalisATCC50506 (maureencarey/paradigm): genome-scale metabolic model of an organism or community that the file does not name
File with_biomass_EintestinalisATCC50506.xml in the GitHub repository maureencarey/paradigm.

The model has 723 reactions, 783 metabolites and 174 genes. Metabolites by compartment: cytosol 638, extracellular space 133, periplasm 8, compartment g 1, mitochondrion 1, chloroplast 1, extracellular 1.
The model file names no subsystems; reactions are grouped by the subsystem or pathway that their identifiers have in BiGG, VMH, KEGG or MetaCyc, so a group may be only a fragment of its pathway.

Subsystems (reactions, genes):
- Exchange and demand reactions: 135, 0
- Transport: 108, 17
- Reactions with no subsystem: 62, 18
- Glycerolipid metabolism: 55, 4
- Nucleotide Salvage Pathway: 45, 19
- Transport, extracellular: 37, 6
- Cofactor and Prosthetic Group Biosynthesis: 31, 22
- tRNA charging: 20, 22
- Cell Envelope Biosynthesis: 18, 7
- Glycerophospholipid metabolism: 17, 9
- Alternate Carbon Metabolism: 12, 12
- Glycolysis / Gluconeogenesis: 12, 12
- Phospholipid Biosynthesis: 11, 11
- Membrane Lipid Metabolism: 9, 1
- Pentose phosphate pathway: 7, 7
- Fatty acid activation: 7, 1
- Transport, Inner Membrane: 7, 1
- Oxidative Phosphorylation: 6, 8
- Purine and Pyrimidine Biosynthesis: 6, 7
- Sphingolipid metabolism: 5, 3
- Valine, leucine and isoleucine degradation: 5, 4
- Glycine and Serine Metabolism: 4, 4
- Cysteine Metabolism: 4, 6
- Nucleotides: 4, 3
- Methylglyoxal Metabolism: 3, 2
- Nucleotide Metabolism: 3, 3
- Lipid & Cell Wall Metabolism: 3, 2
- Energy Metabolism: 3, 1
- Lipids: 3, 2
- Fructose and mannose metabolism: 3, 2
- Fatty Acid Metabolism: 3, 1
- Folate biosynthesis: 3, 1
- Phosphoglycerolipid metabolism: 3, 0
- Lipopolysaccharide Biosynthesis / Recycling: 2, 1
- Biomass and maintenance functions: 2, 5
- Folate Metabolism: 2, 3
- Aminosugars metabolism: 2, 2
- Glutamate metabolism: 2, 2
- Sterol Biosynthesis: 2, 2
- Glutathione metabolism: 2, 1
- Cholesterol metabolism: 2, 2
- Membrane Metabolism: 2, 1
- Pyrimidine metabolism: 2, 1
- Phospholipid Metabolism: 2, 2
- One carbon pool by folate: 2, 1
- Teichoic acid biosynthesis: 1, 2
- iron metabolism: 1, 2
- Gluconeogenesis: 1, 1
- ATP-driven transport: 1, 1
- Drug metabolism - other enzymes: 1, 1
- Benzoate degradation: 1, 1
- Pyruvate metabolism: 1, 1
- Alanine and Aspartate Metabolism: 1, 1
- Tyrosine, Tryptophan, and Phenylalanine Metabolism: 1, 1
- ROS Detoxification: 1, 1
- Cofactor and Prosthetic Group Metabolism: 1, 2
- Pentose and glucuronate interconversions: 1, 1
- Riboflavin metabolism: 1, 1
- Fatty acid biosynthesis: 1, 1
- Xylose Metabolism: 1, 1
- ORN transport: 1, 1
- tRNA Metabolism: 1, 1
- Transport, chloroplast: 1, 1
- Transport, mitochondria: 1, 1
- Amino sugar and nucleotide sugar metabolism: 1, 1
- Phosphate and sulfur: 1, 1
- Threonine and Lysine Metabolism: 1, 1
- Methionine Metabolism: 1, 1
- Other Amino Acid Metabolism: 1, 1
- Purine metabolism: 1, 1
- Transport, Golgi Apparatus: 1, 1
- Quinone Biosynthesis: 1, 1
- Glycine, serine and threonine metabolism: 1, 1
- Nitrite metabolism: 1, 1
- Arginine and proline metabolism: 1, 1
- Anaplerotic Reactions: 1, 1
- Fatty Acid Degradation: 1, 1
- Valine, leucine, and isoleucine metabolism: 1, 1
- Lipid Metabolism: 1, 1
- Translation: 1, 1
- Central Metabolism: 1, 1
- N-Glycan biosynthesis: 1, 1
- Alternate Carbon, Butanediol Metabolism: 1, 2
- Redox Metabolism: 1, 0
- Pyruvate metabolism;Glyoxylate metabolism: 1, 0
- Selenoamino acid metabolism: 1, 0
- Amino acids and related molecules: 1, 0
- Starch and sucrose metabolism: 1, 0
- Glycolysis/Gluconeogensis/Butanoate metabolism: 1, 0
- Intracellular demand: 1, 0

Biomass reaction generic_biomass: 0.1364 L-Alanine + 0.1349 L-Arginine + 0.6245 L-Asparagine + 0.2994 L-Aspartate + 60.01 ATP + 0.0674 L-Cysteine + 0.1353 L-Glutamine + 0.3505 L-Glutamate + 0.1827 Glycine + 0.1063 L-Histidine + 0.3566 L-Isoleucine + 0.3405 L-Leucine + 0.5124 L-Lysine + 0.1019 L-Methionine + 0.1823 L-Phenylalanine + 0.1085 L-Proline + 0.3055 L-Serine + 0.2045 L-Threonine + 0.02095 L-Tryptophan + 0.1379 L-Tyrosine + 0.203 L-Valine => 59.81 ADP + biomass + 59.81 H+ + 59.806 Phosphate

Biomass reaction protein aggregate reaction for biomass: 0.1364 L-Alanyl-tRNA(Ala) + 0.1349 L-Arginyl-tRNA(Arg) + 0.6245 L-Asparaginyl-tRNA(Asn) + 0.2994 L-Aspartyl-tRNA(Asp) + 0.0674 L-Cysteinyl-tRNA(Cys) + 0.1 N Formylmethionyl tRNA + 0.1353 L-Glutaminyl-tRNA(Gln) + 0.3505 L-Glutamyl-tRNA(Glu) + 0.1827 Glycyl-tRNA(Gly) + 0.1063 L-Histidyl-tRNA(His) + 0.3566 L-Isoleucyl-tRNA(Ile) + 0.3405 L-Leucyl-tRNA(Leu) + 0.5124 L-Lysine-tRNA (Lys) + 0.1019 L-Methionyl-tRNA (Met) + 0.1823 L-Phenylalanyl-tRNA(Phe) + 0.1085 L-Prolyl-tRNA(Pro) + 0.3055 L-Seryl-tRNA(Ser) + 0.2045 L-Threonyl-tRNA(Thr) + 0.02095 L-Tryptophanyl-tRNA(Trp) + 0.1379 L-Tyrosyl-tRNA(Tyr) + 0.203 L-Valyl-tRNA(Val) => protein